One subsystem of S. cerevisiae genome-scale model (bheavner/yeast_models), a genome-scale metabolic model of Saccharomyces cerevisiae: 7 reactions.

1. Trehalose-6-phosphate synthase, EC 2.4.1.15
   alpha-D-glucose 6-phosphate + UDP-glucose -> alpha,alpha'-trehalose 6-phosphate + UDP  (cytoplasm)

2. Trehalose-phosphatase, EC 3.1.3.12
   alpha,alpha'-trehalose 6-phosphate -> alpha,alpha-trehalose + phosphate  (cytoplasm)

3. Vacuolar acid trehalase, EC 3.2.1.28
   alpha,alpha-trehalose -> 2 alpha-D-glucose  (cytoplasm)

4. Neutral trehalase, EC 3.2.1.28
   alpha,alpha-trehalose -> 2 alpha-D-glucose  (cytoplasm)

5. Probable trehalase, EC 3.2.1.28
   alpha,alpha-trehalose -> 2 alpha-D-glucose  (cytoplasm)

6. Trehalose synthase complex regulatory subunit TPS3, EC 2.4.1.15
   alpha-D-glucose 6-phosphate + UDP-glucose -> alpha,alpha'-trehalose 6-phosphate + UDP  (cytoplasm)

7. Trehalose synthase complex regulatory subunit TSL1
   alpha-D-glucose 6-phosphate + UDP-glucose -> alpha,alpha'-trehalose 6-phosphate + UDP  (cytoplasm)

Subsystem: Trehalose metabolism